AGORA2 Blautia nov ERR2230136: Glutamate metabolism
Organism: Blautia nov ERR2230136
5 reactions and 10 genes.

- D-Glutamate <=> L-glutamate in the cytosol. glutamate racemase (EC 5.1.1.3), encoded by ERR2230136.contigs.RAST.CDS.1885. MetaNetX MNXR31606.
- ATP + L-glutamate + Ammonium => ADP + L-glutamine + H+ + phosphate in the cytosol. Glutamine Synthetase (EC 6.3.1.2), encoded by (ERR2230136.contigs.RAST.CDS.1718 or ERR2230136.contigs.RAST.CDS.1126) or ERR2230136.contigs.RAST.CDS.1121. Rhea 16172; KEGG R00253; MetaNetX MNXR100024.
- L-glutamine + H2O => L-glutamate + Ammonium in the cytosol. glutaminase (EC 1.4.1.13, 1.4.7.1, 3.5.1.2, 3.5.1.38, 4.3.3.6, 6.3.4.2, 6.3.5.2, 6.3.5.4, 6.3.5.5), encoded by ERR2230136.contigs.RAST.CDS.1599. Rhea 15892; KEGG R00256; MetaNetX MNXR100030.
- L-glutamate + H2O + NADP+ <=> 2-Oxoglutarate + H+ + NADPH + Ammonium in the cytosol. glutamate dehydrogenase (NADP) (EC 1.4.1.4), encoded by ERR2230136.contigs.RAST.CDS.3047. MetaNetX MNXR82980.
- 2 L-glutamate + NADP+ <=> 2-Oxoglutarate + L-glutamine + H+ + NADPH in the cytosol. L-Glutamate:NADP+ oxidoreductase (transaminating) (EC 1.4.1.13), encoded by (ERR2230136.contigs.RAST.CDS.1122 or ERR2230136.contigs.RAST.CDS.701) and (ERR2230136.contigs.RAST.CDS.1123 or ERR2230136.contigs.RAST.CDS.547). MetaNetX MNXR31609.